Carnobacterium_maltaromaticum_A41_bc85_testmultiplegenomes (TheMEMOLab/SalmonMicrobialGenomeAtlas_SMGA): Purine metabolism
Organism: Carnobacterium maltaromaticum
75 reactions and 76 genes.
The model file names no subsystems; reactions are grouped by the subsystem or pathway that their identifiers have in BiGG, VMH, KEGG or MetaCyc, so a group may be only a fragment of its pathway.

reaction | equation | compartment | EC | gene rule | PMID
R_rxn00063: ATP diphosphohydrolase diphosphate forming | ATP + H2O -> 2 H+ + Diphosphate + AMP | cytosol | 3.6.1.8 | Carnobacterium_maltaromaticum_A41_bc85__testmultiplegenomes.RAST.CDS.579 | -
R_rxn00065: ATP diphosphate lyase cyclizing 3 5 cyclic AMP forming | ATP -> H+ + Diphosphate + CAMP | cytosol | 4.6.1.1 | Carnobacterium_maltaromaticum_A41_bc85__testmultiplegenomes.RAST.CDS.2753 | -
R_rxn00097: ATP AMP phosphotransferase | ATP + H+ + AMP <-> 2 ADP | cytosol | 2.7.4.3 | Carnobacterium_maltaromaticum_A41_bc85__testmultiplegenomes.RAST.CDS.3980 or Carnobacterium_maltaromaticum_A41_bc85__testmultiplegenomes.RAST.CDS.3981 | -
R_rxn00114: ATP carbamate phosphotransferase | ATP + CO2 + Ammonium <-> ADP + 2 H+ + Carbamoyl phosphate | cytosol | 2.7.2.2 | Carnobacterium_maltaromaticum_A41_bc85__testmultiplegenomes.RAST.CDS.2024 or Carnobacterium_maltaromaticum_A41_bc85__testmultiplegenomes.RAST.CDS.336 or Carnobacterium_maltaromaticum_A41_bc85__testmultiplegenomes.RAST.CDS.2023 | -
R_rxn00132: Adenosine 5 monophosphate phosphohydrolase | H2O + AMP -> Phosphate + Adenosine | cytosol | 3.1.3.5 | Carnobacterium_maltaromaticum_A41_bc85__testmultiplegenomes.RAST.CDS.4123 or Carnobacterium_maltaromaticum_A41_bc85__testmultiplegenomes.RAST.CDS.223 or Carnobacterium_maltaromaticum_A41_bc85__testmultiplegenomes.RAST.CDS.4125 or Carnobacterium_maltaromaticum_A41_bc85__testmultiplegenomes.RAST.CDS.224 or Carnobacterium_maltaromaticum_A41_bc85__testmultiplegenomes.RAST.CDS.4124 | -
R_rxn00927: Adenosine ribohydrolase | H2O + Adenosine <-> Adenine + D-Ribose | cytosol | 3.2.2.1, 3.2.2.7, 3.2.2.8 | Carnobacterium_maltaromaticum_A41_bc85__testmultiplegenomes.RAST.CDS.1538 or Carnobacterium_maltaromaticum_A41_bc85__testmultiplegenomes.RAST.CDS.1539 | -
R_rxn00139: AMP diphosphate phospho D ribosyltransferase | 5-Phospho-alpha-D-ribose 1-diphosphate + Adenine -> H+ + Diphosphate + AMP | cytosol | 2.4.2.7, 2.4.2.8 | Carnobacterium_maltaromaticum_A41_bc85__testmultiplegenomes.RAST.CDS.2301 | -
R_rxn00926: Adenine aminohydrolase | H2O + H+ + Adenine -> Ammonium + Hypoxanthine | cytosol | 3.5.4.2 | Carnobacterium_maltaromaticum_A41_bc85__testmultiplegenomes.RAST.CDS.4085 | -
R_rxn00836: IMP diphosphate phospho D ribosyltransferase | 5-Phospho-alpha-D-ribose 1-diphosphate + Hypoxanthine -> H+ + Diphosphate + IMP | cytosol | 2.4.2.8 | Carnobacterium_maltaromaticum_A41_bc85__testmultiplegenomes.RAST.CDS.73 or Carnobacterium_maltaromaticum_A41_bc85__testmultiplegenomes.RAST.CDS.584 | -
R_rxn00831: Inosine 5 monophosphate phosphohydrolase | H2O + IMP -> Phosphate + Inosine | cytosol | 3.1.3.5, 3.1.3.99 | Carnobacterium_maltaromaticum_A41_bc85__testmultiplegenomes.RAST.CDS.4125 or Carnobacterium_maltaromaticum_A41_bc85__testmultiplegenomes.RAST.CDS.224 or Carnobacterium_maltaromaticum_A41_bc85__testmultiplegenomes.RAST.CDS.4124 or Carnobacterium_maltaromaticum_A41_bc85__testmultiplegenomes.RAST.CDS.223 or Carnobacterium_maltaromaticum_A41_bc85__testmultiplegenomes.RAST.CDS.4123 | -
R_rxn01299: Inosine ribohydrolase | H2O + Inosine <-> D-Ribose + Hypoxanthine | cytosol | 3.2.2.1, 3.2.2.2, 3.2.2.8 | Carnobacterium_maltaromaticum_A41_bc85__testmultiplegenomes.RAST.CDS.1539 or Carnobacterium_maltaromaticum_A41_bc85__testmultiplegenomes.RAST.CDS.1538 | -
R_rxn01358: inosine phosphate alpha D ribosyltransferase | Phosphate + Inosine <-> Alpha-D-Ribose 1-phosphate + Hypoxanthine | cytosol | 2.4.2.1, 2.4.2.15 | Carnobacterium_maltaromaticum_A41_bc85__testmultiplegenomes.RAST.CDS.1807 or Carnobacterium_maltaromaticum_A41_bc85__testmultiplegenomes.RAST.CDS.1893 or Carnobacterium_maltaromaticum_A41_bc85__testmultiplegenomes.RAST.CDS.3213 | -
R_rxn01985: Deoxyinosine orthophosphate ribosyltransferase | Phosphate + Deoxyinosine <-> Hypoxanthine + 2-Deoxy-D-ribose 1-phosphate | cytosol | 2.4.2.1, 2.4.2.4 | Carnobacterium_maltaromaticum_A41_bc85__testmultiplegenomes.RAST.CDS.1807 or Carnobacterium_maltaromaticum_A41_bc85__testmultiplegenomes.RAST.CDS.3213 or Carnobacterium_maltaromaticum_A41_bc85__testmultiplegenomes.RAST.CDS.1893 | -
R_rxn01446: Deoxyguanosine orthophosphate ribosyltransferase | Phosphate + Deoxyguanosine <-> Guanine + 2-Deoxy-D-ribose 1-phosphate | cytosol | 2.4.2.1, 2.4.2.4 | Carnobacterium_maltaromaticum_A41_bc85__testmultiplegenomes.RAST.CDS.3213 or Carnobacterium_maltaromaticum_A41_bc85__testmultiplegenomes.RAST.CDS.1893 or Carnobacterium_maltaromaticum_A41_bc85__testmultiplegenomes.RAST.CDS.1807 | -
R_rxn01859: Deoxyadenosine orthophosphate ribosyltransferase | Phosphate + Deoxyadenosine <-> Adenine + 2-Deoxy-D-ribose 1-phosphate | cytosol | 2.4.2.1 | Carnobacterium_maltaromaticum_A41_bc85__testmultiplegenomes.RAST.CDS.1807 or Carnobacterium_maltaromaticum_A41_bc85__testmultiplegenomes.RAST.CDS.1893 or Carnobacterium_maltaromaticum_A41_bc85__testmultiplegenomes.RAST.CDS.3213 | -
R_rxn01138: Adenosine phosphate alpha D ribosyltransferase | Phosphate + Adenosine <-> Adenine + Alpha-D-Ribose 1-phosphate | cytosol | 2.4.2.1 | Carnobacterium_maltaromaticum_A41_bc85__testmultiplegenomes.RAST.CDS.3213 or Carnobacterium_maltaromaticum_A41_bc85__testmultiplegenomes.RAST.CDS.1893 or Carnobacterium_maltaromaticum_A41_bc85__testmultiplegenomes.RAST.CDS.1807 | -
R_rxn01548: guanosine phosphate alpha D ribosyltransferase | Phosphate + Guanosine <-> Alpha-D-Ribose 1-phosphate + Guanine | cytosol | 2.4.2.1, 2.4.2.15 | Carnobacterium_maltaromaticum_A41_bc85__testmultiplegenomes.RAST.CDS.1807 or Carnobacterium_maltaromaticum_A41_bc85__testmultiplegenomes.RAST.CDS.1893 or Carnobacterium_maltaromaticum_A41_bc85__testmultiplegenomes.RAST.CDS.3213 | -
R_rxn00915: GMP diphosphate 5 phospho alpha D ribosyltransferase | 5-Phospho-alpha-D-ribose 1-diphosphate + Guanine -> H+ + Diphosphate + GMP | cytosol | 2.4.2.22, 2.4.2.7, 2.4.2.8 | Carnobacterium_maltaromaticum_A41_bc85__testmultiplegenomes.RAST.CDS.73 or Carnobacterium_maltaromaticum_A41_bc85__testmultiplegenomes.RAST.CDS.584 | -
R_rxn00239: ATP GMP phosphotransferase | ATP + H+ + GMP <-> ADP + GDP | cytosol | 2.7.4.8 | Carnobacterium_maltaromaticum_A41_bc85__testmultiplegenomes.RAST.CDS.1728 | -
R_rxn00913: Guanosine 5 monophosphate phosphohydrolase | H2O + GMP -> Phosphate + Guanosine | cytosol | 3.1.3.5 | Carnobacterium_maltaromaticum_A41_bc85__testmultiplegenomes.RAST.CDS.223 or Carnobacterium_maltaromaticum_A41_bc85__testmultiplegenomes.RAST.CDS.4123 or Carnobacterium_maltaromaticum_A41_bc85__testmultiplegenomes.RAST.CDS.4124 or Carnobacterium_maltaromaticum_A41_bc85__testmultiplegenomes.RAST.CDS.224 or Carnobacterium_maltaromaticum_A41_bc85__testmultiplegenomes.RAST.CDS.4125 | -
R_rxn01226: Guanosine ribohydrolase | H2O + Guanosine <-> D-Ribose + Guanine | cytosol | 3.2.2.1, 3.2.2.8 | Carnobacterium_maltaromaticum_A41_bc85__testmultiplegenomes.RAST.CDS.1538 or Carnobacterium_maltaromaticum_A41_bc85__testmultiplegenomes.RAST.CDS.1539 | -
R_rxn01545: Xanthosine ribohydrolase | H2O + Xanthosine <-> D-Ribose + Xanthine | cytosol | 3.2.2.1, 3.2.2.8 | Carnobacterium_maltaromaticum_A41_bc85__testmultiplegenomes.RAST.CDS.1538 or Carnobacterium_maltaromaticum_A41_bc85__testmultiplegenomes.RAST.CDS.1539 | -
R_rxn01544: XMP pyrophosphate phosphoribosyltransferase | 5-Phospho-alpha-D-ribose 1-diphosphate + Xanthine -> H+ + Diphosphate + Xanthosine 5'-phosphate | cytosol | 2.4.2.22, 2.4.2.8 | Carnobacterium_maltaromaticum_A41_bc85__testmultiplegenomes.RAST.CDS.1031 | -
R_rxn00834: IMP NAD plus oxidoreductase | H2O + NAD+ + IMP <-> H+ + NADH + Xanthosine 5'-phosphate | cytosol | 1.1.1.205 | Carnobacterium_maltaromaticum_A41_bc85__testmultiplegenomes.RAST.CDS.236 or Carnobacterium_maltaromaticum_A41_bc85__testmultiplegenomes.RAST.CDS.237 | -
R_rxn00917: Xanthosine 5 phosphate L glutamine amido ligase AMP forming | ATP + H2O + L-Glutamine + Xanthosine 5'-phosphate -> 3 H+ + Diphosphate + AMP + L-Glutamate + GMP | cytosol | 6.3.5.2 | Carnobacterium_maltaromaticum_A41_bc85__testmultiplegenomes.RAST.CDS.3338 or Carnobacterium_maltaromaticum_A41_bc85__testmultiplegenomes.RAST.CDS.3338 | -
R_rxn01961: Xanthosine 5 phosphate phosphohydrolase | H2O + Xanthosine 5'-phosphate -> Phosphate + Xanthosine | cytosol | 3.1.3.5 | Carnobacterium_maltaromaticum_A41_bc85__testmultiplegenomes.RAST.CDS.4124 or Carnobacterium_maltaromaticum_A41_bc85__testmultiplegenomes.RAST.CDS.224 or Carnobacterium_maltaromaticum_A41_bc85__testmultiplegenomes.RAST.CDS.4125 or Carnobacterium_maltaromaticum_A41_bc85__testmultiplegenomes.RAST.CDS.223 or Carnobacterium_maltaromaticum_A41_bc85__testmultiplegenomes.RAST.CDS.4123 | -
R_rxn01649: Xanthosine orthophosphate ribosyltransferase | Phosphate + Xanthosine <-> Alpha-D-Ribose 1-phosphate + Xanthine | cytosol | 2.4.2.-, 2.4.2.1 | Carnobacterium_maltaromaticum_A41_bc85__testmultiplegenomes.RAST.CDS.1807 or Carnobacterium_maltaromaticum_A41_bc85__testmultiplegenomes.RAST.CDS.3213 or Carnobacterium_maltaromaticum_A41_bc85__testmultiplegenomes.RAST.CDS.1893 | -
R_rxn00832: IMP 1 2 hydrolase decyclizing | H2O + IMP <-> 5-Formamido-1-(5-phospho-D-ribosyl)imidazole-4-carboxamide | cytosol | 2.1.2.3, 3.5.4.10 | Carnobacterium_maltaromaticum_A41_bc85__testmultiplegenomes.RAST.CDS.2953 or Carnobacterium_maltaromaticum_A41_bc85__testmultiplegenomes.RAST.CDS.2954 | -
R_rxn03137: 10 Formyltetrahydrofolate 5 phosphoribosyl 5 amino 4 imidazolecarboxamide formyltransferase | 10-Formyltetrahydrofolate + 5-Amino-1-(5-Phospho-D-ribosyl)imidazole-4-carboxamide <-> 5,6,7,8-Tetrahydrofolate + 5-Formamido-1-(5-phospho-D-ribosyl)imidazole-4-carboxamide | cytosol | 2.1.2.3 | Carnobacterium_maltaromaticum_A41_bc85__testmultiplegenomes.RAST.CDS.2954 or Carnobacterium_maltaromaticum_A41_bc85__testmultiplegenomes.RAST.CDS.2953 | -
R_rxn03004: 10 Formyltetrahydrofolate 5 phosphoribosylglycinamide formyltransferase | 10-Formyltetrahydrofolate + N1-(5-Phospho-D-ribosyl)glycinamide <-> H+ + 5,6,7,8-Tetrahydrofolate + N2-Formyl-N1-(5-phospho-D-ribosyl)glycinamide | cytosol | 2.1.2.2 | Carnobacterium_maltaromaticum_A41_bc85__testmultiplegenomes.RAST.CDS.2955 | -
R_rxn03084: 5 Phosphoribosylformylglycinamide L glutamine amido ligase ADP forming | ATP + H2O + L-Glutamine + N2-Formyl-N1-(5-phospho-D-ribosyl)glycinamide -> ADP + Phosphate + H+ + L-Glutamate + 2-(Formamido)-N1-(5-phospho-D-ribosyl)acetamidine | cytosol | 6.3.5.3 | Carnobacterium_maltaromaticum_A41_bc85__testmultiplegenomes.RAST.CDS.2962 and Carnobacterium_maltaromaticum_A41_bc85__testmultiplegenomes.RAST.CDS.2963 and (Carnobacterium_maltaromaticum_A41_bc85__testmultiplegenomes.RAST.CDS.2960 or Carnobacterium_maltaromaticum_A41_bc85__testmultiplegenomes.RAST.CDS.2961 or Carnobacterium_maltaromaticum_A41_bc85__testmultiplegenomes.RAST.CDS.2959) | -
R_rxn02937: 2 Formamido N1 5 phosphoribosylacetamidine cyclo ligase ADP forming | ATP + 2-(Formamido)-N1-(5-phospho-D-ribosyl)acetamidine -> ADP + Phosphate + H+ + 5-amino-1-(5-phospho-D-ribosyl)imidazole | cytosol | 6.3.3.1 | Carnobacterium_maltaromaticum_A41_bc85__testmultiplegenomes.RAST.CDS.2956 | -
R_rxn05114: 5 amino 1 5 phospho D ribosylimidazole carbon dioxide ligase ADP forming | ATP + Bicarbonate + 5-amino-1-(5-phospho-D-ribosyl)imidazole -> ADP + Phosphate + H+ + 5-phosphoribosyl-5-carboxyaminoimidazole | cytosol | 6.3.4.18 | Carnobacterium_maltaromaticum_A41_bc85__testmultiplegenomes.RAST.CDS.1038 or Carnobacterium_maltaromaticum_A41_bc85__testmultiplegenomes.RAST.CDS.1037 | -
R_rxn05115: 5 carboxyamino 1 5 phospho D ribosylimidazole carboxymutase | 5-phosphoribosyl-5-carboxyaminoimidazole <-> 5-amino-1-(5-phospho-D-ribosyl)imidazole-4-carboxylate | cytosol | 5.4.99.18 | Carnobacterium_maltaromaticum_A41_bc85__testmultiplegenomes.RAST.CDS.1036 | -
R_rxn03147: 1 5 Phosphoribosyl 5 amino 4 carboxyimidazole L aspartate ligase ADP forming | ATP + L-Aspartate + 5-amino-1-(5-phospho-D-ribosyl)imidazole-4-carboxylate -> ADP + Phosphate + H+ + (S)-2-[5-Amino-1-(5-phospho-D-ribosyl)imidazole-4-carboxamido]succinate | cytosol | 6.3.2.6 | Carnobacterium_maltaromaticum_A41_bc85__testmultiplegenomes.RAST.CDS.2964 | -
R_rxn03136: 1 5 Phosphoribosyl 5 amino 4 N succinocarboxamide imidazole AMP lyase | (S)-2-[5-Amino-1-(5-phospho-D-ribosyl)imidazole-4-carboxamido]succinate <-> H+ + Fumarate + 5-Amino-1-(5-Phospho-D-ribosyl)imidazole-4-carboxamide | cytosol | 4.3.2.2 | Carnobacterium_maltaromaticum_A41_bc85__testmultiplegenomes.RAST.CDS.1039 | -
R_rxn03039: 1 5 Phosphoribosyl 5 amino 4 imidazolecarboxamide pyrophosphate phosphoribosyltransferase | H+ + Diphosphate + 5-Amino-1-(5-Phospho-D-ribosyl)imidazole-4-carboxamide <-> 5-Phospho-alpha-D-ribose 1-diphosphate + 5a4icamide | cytosol | 2.4.2.7 | Carnobacterium_maltaromaticum_A41_bc85__testmultiplegenomes.RAST.CDS.2301 | -
R_rxn00790: 5 phosphoribosylamine diphosphate phospho alpha D ribosyltransferase glutamate amidating | H2O + 5-Phospho-alpha-D-ribose 1-diphosphate + L-Glutamine -> H+ + Diphosphate + L-Glutamate + 5-Phospho-beta-D-ribosylamine | cytosol | 2.4.2.14 | Carnobacterium_maltaromaticum_A41_bc85__testmultiplegenomes.RAST.CDS.2957 or Carnobacterium_maltaromaticum_A41_bc85__testmultiplegenomes.RAST.CDS.2958 | -
R_rxn02895: 5 Phospho D ribosylamine glycine ligase ADP forming | ATP + Glycine + 5-Phospho-beta-D-ribosylamine -> ADP + Phosphate + H+ + N1-(5-Phospho-D-ribosyl)glycinamide | cytosol | 6.3.4.13 | Carnobacterium_maltaromaticum_A41_bc85__testmultiplegenomes.RAST.CDS.2952 | -
R_rxn00800: N6 1 2 dicarboxyethylAMP AMP lyase fumarate forming | N6-(1,2-Dicarboxyethyl)-AMP <-> AMP + Fumarate | cytosol | 4.3.2.2 | Carnobacterium_maltaromaticum_A41_bc85__testmultiplegenomes.RAST.CDS.1039 or Carnobacterium_maltaromaticum_A41_bc85__testmultiplegenomes.RAST.CDS.1039 | -
R_rxn00838: IMP L aspartate ligase GDP forming | GTP + L-Aspartate + IMP -> Phosphate + 2 H+ + GDP + N6-(1,2-Dicarboxyethyl)-AMP | cytosol | 6.3.4.4 | Carnobacterium_maltaromaticum_A41_bc85__testmultiplegenomes.RAST.CDS.30 or Carnobacterium_maltaromaticum_A41_bc85__testmultiplegenomes.RAST.CDS.29 | -
R_rxn01137: Adenosine aminohydrolase | H2O + H+ + Adenosine -> Ammonium + Inosine | cytosol | 3.5.4.4 | Carnobacterium_maltaromaticum_A41_bc85__testmultiplegenomes.RAST.CDS.390 or Carnobacterium_maltaromaticum_A41_bc85__testmultiplegenomes.RAST.CDS.391 | -
R_rxn00237: ATP GDP phosphotransferase | ATP + GDP -> ADP + GTP | cytosol | 2.7.4.6 | unknown gene | -
R_rxn00241: GTP phosphohydrolase | H2O + GTP -> Phosphate + H+ + GDP | cytosol | 3.6.1.15, 3.6.1.5, 3.6.5.1 | Carnobacterium_maltaromaticum_A41_bc85__testmultiplegenomes.RAST.CDS.1740 | -
R_rxn00242: guanosine 3 5 bisdiphosphate 3 diphosphohydrolase | H2O + Guanosine 3',5'-bis(diphosphate) -> Diphosphate + GDP | cytosol | 3.1.7.2 | Carnobacterium_maltaromaticum_A41_bc85__testmultiplegenomes.RAST.CDS.2117 or Carnobacterium_maltaromaticum_A41_bc85__testmultiplegenomes.RAST.CDS.2116 or Carnobacterium_maltaromaticum_A41_bc85__testmultiplegenomes.RAST.CDS.2118 | -
R_rxn00301: GTP diphosphohydrolase diphosphate forming | H2O + GTP -> 2 H+ + Diphosphate + GMP | cytosol | 3.6.1.19, 3.6.1.8 | Carnobacterium_maltaromaticum_A41_bc85__testmultiplegenomes.RAST.CDS.579 | -
R_rxn00303: ATP GTP 3 diphosphotransferase | ATP + GTP -> 2 H+ + AMP + Guanosine 3'-diphosphate 5'-triphosphate | cytosol | 2.7.6.5 | (Carnobacterium_maltaromaticum_A41_bc85__testmultiplegenomes.RAST.CDS.2116 or Carnobacterium_maltaromaticum_A41_bc85__testmultiplegenomes.RAST.CDS.2118 or Carnobacterium_maltaromaticum_A41_bc85__testmultiplegenomes.RAST.CDS.2117) or Carnobacterium_maltaromaticum_A41_bc85__testmultiplegenomes.RAST.CDS.2752 | -
R_rxn00304: GTP pyruvate 2 O phosphotransferase | Pyruvate + GTP -> H+ + Phosphoenolpyruvate + GDP | cytosol | 2.7.1.40 | Carnobacterium_maltaromaticum_A41_bc85__testmultiplegenomes.RAST.CDS.1798 or Carnobacterium_maltaromaticum_A41_bc85__testmultiplegenomes.RAST.CDS.1797 | -
R_rxn00840: dATP pyruvate 2 O phosphotransferase | Pyruvate + DATP <-> H+ + Phosphoenolpyruvate + DADP | cytosol | 2.7.1.40 | Carnobacterium_maltaromaticum_A41_bc85__testmultiplegenomes.RAST.CDS.1798 or Carnobacterium_maltaromaticum_A41_bc85__testmultiplegenomes.RAST.CDS.1797 | -
R_rxn01127: ATP dAMP phosphotransferase | ATP + H+ + DAMP <-> ADP + DADP | cytosol | 2.7.4.11, 2.7.4.3 | Carnobacterium_maltaromaticum_A41_bc85__testmultiplegenomes.RAST.CDS.3981 or Carnobacterium_maltaromaticum_A41_bc85__testmultiplegenomes.RAST.CDS.3980 | -
R_rxn01354: dGTP pyruvate 2 O phosphotransferase | Pyruvate + DGTP <-> H+ + Phosphoenolpyruvate + DGDP | cytosol | 2.7.1.40 | Carnobacterium_maltaromaticum_A41_bc85__testmultiplegenomes.RAST.CDS.1797 or Carnobacterium_maltaromaticum_A41_bc85__testmultiplegenomes.RAST.CDS.1798 | -
R_rxn01509: ATP dGMP phosphotransferase | ATP + H+ + DGMP <-> ADP + DGDP | cytosol | 2.7.4.12, 2.7.4.8 | Carnobacterium_maltaromaticum_A41_bc85__testmultiplegenomes.RAST.CDS.1728 | -
R_rxn00514: Inosine 5 triphosphate pyrophosphohydrolase | H2O + ITP -> 2 H+ + Diphosphate + IMP | cytosol | 3.6.1.-, 3.6.1.19, 3.6.1.8 | Carnobacterium_maltaromaticum_A41_bc85__testmultiplegenomes.RAST.CDS.2572 | -
R_rxn00775: ADP ribose ribophosphohydrolase | H2O + ADPribose -> 2 H+ + AMP + Alpha-D-Ribose 5-phosphate | cytosol | 3.6.1.-, 3.6.1.13, 3.6.1.21 | Carnobacterium_maltaromaticum_A41_bc85__testmultiplegenomes.RAST.CDS.1445 | -
R_rxn01962: XTP pyrophosphohydrolase | H2O + XTP -> 2 H+ + Diphosphate + Xanthosine 5'-phosphate | cytosol | 3.6.1.-, 3.6.1.19, 3.6.1.66 | Carnobacterium_maltaromaticum_A41_bc85__testmultiplegenomes.RAST.CDS.2572 | -
R_rxn02518: 2 Deoxyinosine 5 triphosphate pyrophosphohydrolase | H2O + DITP(4-) -> 2 H+ + Diphosphate + DIMP C10H12N4O7P | cytosol | 3.6.1.-, 3.6.1.19 | Carnobacterium_maltaromaticum_A41_bc85__testmultiplegenomes.RAST.CDS.2572 | -
R_rxn02521: 2 3 Cyclic AMP 3 nucleotidohydrolase | H2O + 2',3'-Cyclic AMP -> H+ + 3 AMP | cytosol | 3.1.4.16 | Carnobacterium_maltaromaticum_A41_bc85__testmultiplegenomes.RAST.CDS.645 or Carnobacterium_maltaromaticum_A41_bc85__testmultiplegenomes.RAST.CDS.2642 | -
R_rxn03483: 2 3 Cyclic GMP 3 nucleotidohydrolase | H2O + 2',3'-Cyclic GMP -> H+ + Guanosine 3 phosphate | cytosol | 3.1.4.16 | Carnobacterium_maltaromaticum_A41_bc85__testmultiplegenomes.RAST.CDS.645 or Carnobacterium_maltaromaticum_A41_bc85__testmultiplegenomes.RAST.CDS.2642 | -
R_rxn04457: R06605 | 5hxudidzcba -> CO2 + alltn_R | cytosol | - | unknown gene | -
R_rxn05231: 2 Deoxyadenosine 5 diphosphate oxidized thioredoxin 2 oxidoreductase | ADP + Reduced thioredoxin -> H2O + DADP + Oxidized thioredoxin | cytosol | 1.17.4.1 | (Carnobacterium_maltaromaticum_A41_bc85__testmultiplegenomes.RAST.CDS.3921 or Carnobacterium_maltaromaticum_A41_bc85__testmultiplegenomes.RAST.CDS.3922) and Carnobacterium_maltaromaticum_A41_bc85__testmultiplegenomes.RAST.CDS.3920 and Carnobacterium_maltaromaticum_A41_bc85__testmultiplegenomes.RAST.CDS.3923 | -
R_rxn05232: 2 Deoxyadenosine 5 triphosphate oxydized thioredoxin 2 oxidoreductase | ATP + Reduced thioredoxin -> H2O + DATP + Oxidized thioredoxin | cytosol | 1.17.4.2 | Carnobacterium_maltaromaticum_A41_bc85__testmultiplegenomes.RAST.CDS.1375 | -
R_rxn05233: 2 Deoxyguanosine 5 diphosphate oxidized thioredoxin 2 oxidoreductase | GDP + Reduced thioredoxin -> H2O + DGDP + Oxidized thioredoxin | cytosol | 1.17.4.1 | ((Carnobacterium_maltaromaticum_A41_bc85__testmultiplegenomes.RAST.CDS.3922 or Carnobacterium_maltaromaticum_A41_bc85__testmultiplegenomes.RAST.CDS.3921) and Carnobacterium_maltaromaticum_A41_bc85__testmultiplegenomes.RAST.CDS.3920 and Carnobacterium_maltaromaticum_A41_bc85__testmultiplegenomes.RAST.CDS.3923) or (Carnobacterium_maltaromaticum_A41_bc85__testmultiplegenomes.RAST.CDS.2762 or Carnobacterium_maltaromaticum_A41_bc85__testmultiplegenomes.RAST.CDS.2589) | -
R_rxn05234: 2 Deoxyguanosine 5 triphosphate oxydized thioredoxin 2 oxidoreductase | GTP + Reduced thioredoxin -> H2O + DGTP + Oxidized thioredoxin | cytosol | 1.17.4.2 | Carnobacterium_maltaromaticum_A41_bc85__testmultiplegenomes.RAST.CDS.1375 | -
R_rxn01351: 2 Deoxyguanosine 5 triphosphate diphosphohydrolase | H2O + DGTP -> 2 H+ + Diphosphate + DGMP | cytosol | 3.6.1.-, 3.6.1.19 | Carnobacterium_maltaromaticum_A41_bc85__testmultiplegenomes.RAST.CDS.579 | -
R_rxn01445: 2 Deoxyguanosine 5 monophosphate phosphohydrolase | H2O + DGMP -> Phosphate + Deoxyguanosine | cytosol | 3.1.3.5 | (Carnobacterium_maltaromaticum_A41_bc85__testmultiplegenomes.RAST.CDS.4125 or Carnobacterium_maltaromaticum_A41_bc85__testmultiplegenomes.RAST.CDS.224 or Carnobacterium_maltaromaticum_A41_bc85__testmultiplegenomes.RAST.CDS.4124 or Carnobacterium_maltaromaticum_A41_bc85__testmultiplegenomes.RAST.CDS.4123 or Carnobacterium_maltaromaticum_A41_bc85__testmultiplegenomes.RAST.CDS.223) or (Carnobacterium_maltaromaticum_A41_bc85__testmultiplegenomes.RAST.CDS.3082 or Carnobacterium_maltaromaticum_A41_bc85__testmultiplegenomes.RAST.CDS.3083) | -
R_rxn01352: dGTP triphosphohydrolase | H2O + DGTP <-> Inorganic triphosphate + Deoxyguanosine | cytosol | 3.1.5.1 | Carnobacterium_maltaromaticum_A41_bc85__testmultiplegenomes.RAST.CDS.1262 or Carnobacterium_maltaromaticum_A41_bc85__testmultiplegenomes.RAST.CDS.3266 | -
R_rxn01444: ATP deoxyguanosine 5 phosphotransferase | ATP + Deoxyguanosine -> ADP + H+ + DGMP | cytosol | 2.7.1.113 | Carnobacterium_maltaromaticum_A41_bc85__testmultiplegenomes.RAST.CDS.2878 and Carnobacterium_maltaromaticum_A41_bc85__testmultiplegenomes.RAST.CDS.2878 | -
R_rxn15334: S plus Allantoin amidohydrolase | H2O + (S)-(+)-allantoin -> H+ + Allantoate | cytosol | 3.5.2.5 | Carnobacterium_maltaromaticum_A41_bc85__testmultiplegenomes.RAST.CDS.232 or Carnobacterium_maltaromaticum_A41_bc85__testmultiplegenomes.RAST.CDS.231 | -
R_rxn01747: allantoate amidinohydrolase decarboxylating | H2O + 2 H+ + Allantoate -> CO2 + Ammonium + urdgly | cytosol | 3.5.3.9 | Carnobacterium_maltaromaticum_A41_bc85__testmultiplegenomes.RAST.CDS.2035 | -
R_rxn03842: Ureidoglycine aminohydrolase | H2O + urdgly <-> Ammonium + (-)-Ureidoglycolate | cytosol | 3.5.3.-, 3.5.3.26 | Carnobacterium_maltaromaticum_A41_bc85__testmultiplegenomes.RAST.CDS.2035 | -
R_rxn02102: S Ureidoglycolate NAD plus oxidoreductase | NAD+ + (-)-Ureidoglycolate <-> H+ + NADH + Oxalureate | cytosol | 1.1.1.154, 1.1.1.350 | Carnobacterium_maltaromaticum_A41_bc85__testmultiplegenomes.RAST.CDS.2029 or Carnobacterium_maltaromaticum_A41_bc85__testmultiplegenomes.RAST.CDS.2030 or Carnobacterium_maltaromaticum_A41_bc85__testmultiplegenomes.RAST.CDS.2031 | -
R_rxn02103: S Ureidoglycolate NADP plus oxidoreductase | NADP+ + (-)-Ureidoglycolate <-> H+ + NADPH + Oxalureate | cytosol | 1.1.1.154 | Carnobacterium_maltaromaticum_A41_bc85__testmultiplegenomes.RAST.CDS.2030 or Carnobacterium_maltaromaticum_A41_bc85__testmultiplegenomes.RAST.CDS.2031 or Carnobacterium_maltaromaticum_A41_bc85__testmultiplegenomes.RAST.CDS.2029 | -
R_rxn01507: 2 Deoxyadenosine 5 monophosphate phosphohydrolase | H2O + DAMP -> Phosphate + Deoxyadenosine | cytosol | 3.1.3.5 | Carnobacterium_maltaromaticum_A41_bc85__testmultiplegenomes.RAST.CDS.4123 or Carnobacterium_maltaromaticum_A41_bc85__testmultiplegenomes.RAST.CDS.223 or Carnobacterium_maltaromaticum_A41_bc85__testmultiplegenomes.RAST.CDS.4125 or Carnobacterium_maltaromaticum_A41_bc85__testmultiplegenomes.RAST.CDS.224 or Carnobacterium_maltaromaticum_A41_bc85__testmultiplegenomes.RAST.CDS.4124 | -
R_rxn01508: ATP deoxyadenosine 5 phosphotransferase | ATP + Deoxyadenosine -> ADP + H+ + DAMP | cytosol | 2.7.1.76 | Carnobacterium_maltaromaticum_A41_bc85__testmultiplegenomes.RAST.CDS.2878 and Carnobacterium_maltaromaticum_A41_bc85__testmultiplegenomes.RAST.CDS.2878 | -
R_rxn01858: Deoxyadenosine aminohydrolase | H2O + H+ + Deoxyadenosine -> Ammonium + Deoxyinosine | cytosol | 3.5.4.4 | Carnobacterium_maltaromaticum_A41_bc85__testmultiplegenomes.RAST.CDS.390 or Carnobacterium_maltaromaticum_A41_bc85__testmultiplegenomes.RAST.CDS.391 | -